Pyruvate metabolism in Escherichia coli O157 H7 str FRIK966
Subsystem of AGORA2 Escherichia coli O157 H7 str FRIK966, a genome-scale metabolic model of Escherichia coli O157 H7 str FRIK966, version 2.01. It holds 23 reactions and 32 genes.

1. acetaldehyde dehydrogenase (acetylating) (ACALD), EC 1.2.1.10
   Acetaldehyde + CoA + NAD+ <=> Acetyl-CoA + H+ + NADH  (cytosol)
   Genes: MBRIEC_RS0126480 or MBRIEC_RS0115340
   MetaNetX MNXR353

2. Acetyl-CoA:carbon-dioxide ligase (ADP-forming) (ACCOACL), EC 6.4.1.2
   Acetyl-CoA + Carboxybiotin-carboxyl-carrier protein => Holocarboxylase (biotin covalent bound to Lys residue of apoC) + Malonyl-CoA  (cytosol)
   Genes: MBRIEC_RS0125880 and MBRIEC_RS0105950
   MetaNetX MNXR48676

3. Pyruvate-flavodoxin oxidoreductase (EC 1.2.7.-) (POR4), EC 1.2.7.1
   Acetyl-CoA + CO2 + Reduced ferredoxin <=> CoA + Oxidized ferredoxin + H+ + Pyruvate  (cytosol)
   Genes: MBRIEC_RS0116515
   MetaNetX MNXR84837

4. D-Lactate Dehydrogenase (LDH_D), EC 1.1.1.28
   D-lactate + NAD+ <=> H+ + NADH + Pyruvate  (cytosol)
   Genes: MBRIEC_RS0124970 or MBRIEC_RS0116500
   Rhea 16372; KEGG R00704; MetaNetX MNXR101037

5. pyruvate formate lyase (PFL), EC 2.3.1.54
   CoA + Pyruvate => Acetyl-CoA + Formate  (cytosol)
   Genes: (MBRIEC_RS0110205 or MBRIEC_RS0104105 or MBRIEC_RS0113505) or (MBRIEC_RS0110210 or MBRIEC_RS0122445 or MBRIEC_RS0113500)
   MetaNetX MNXR4175

6. phosphotransacetylase (PTAr), EC 2.3.1.8
   Acetyl-CoA + phosphate <=> Acetyl phosphate + CoA  (cytosol)
   Genes: MBRIEC_RS0125785
   MetaNetX MNXR4502

7. acetate kinase (ACKr), EC 2.7.2.1
   Acetate + ATP <=> Acetyl phosphate + ADP  (cytosol)
   Genes: MBRIEC_RS0104110 or MBRIEC_RS0125780
   MetaNetX MNXR390

8. acylphosphatase (2) (ACYP_2), EC 3.6.1.7
   Acetyl phosphate + H2O => Acetate + H+ + phosphate  (cytosol)
   Genes: MBRIEC_RS0109870
   MetaNetX MNXR461

9. Formate-hydrogen lyase (FHL), EC 1.2.1.2, 1.12.1.2
   Formate + H+ => CO2 + Hydrogen  (cytosol)
   MetaNetX MNXR68996

10. pyruvate oxidase (POX), EC 1.2.2.2
   H2O + Pyruvate + Ubiquinone-8 => Acetate + CO2 + Ubiquinol-8  (cytosol)
   Genes: MBRIEC_RS0122170
   MetaNetX MNXR55841

11. 2-Oxogluterate synthase (AKGS), EC 1.2.4.2, 1.8.1.4, 2.3.1.61
   CO2 + NADH + Succinyl-CoA => 2-Oxoglutarate + CoA + NAD+  (cytosol)
   Genes: MBRIEC_RS0102010 or MBRIEC_RS0102005
   MetaNetX MNXR595

12. alcohol dehydrogenase (glycerol) (ALCD19), EC 1.1.1.1
   D-Glyceraldehyde + H+ + NADH <=> Glycerol + NAD+  (cytosol)
   Genes: MBRIEC_RS0115105 or MBRIEC_RS0115340 or MBRIEC_RS0106065 or MBRIEC_RS0100030 or MBRIEC_RS0109395
   MetaNetX MNXR68334

13. Lactaldehyde Dehydrogenase (LCADi), EC 1.2.1.22
   H2O + (S)-lactaldehyde + NAD+ => 2 H+ + L-lactate + NADH  (cytosol)
   Genes: MBRIEC_RS0100040 or MBRIEC_RS0116405
   Rhea 14280; KEGG R01446; MetaNetX MNXR101018

14. L-Lactate dehydrogenase, irreversible (L_LACD)
   2 Ferricytochrome c + L-lactate => 2 Ferrocytochrome C + 2 H+ + Pyruvate  (cytosol)
   Genes: MBRIEC_RS0103300

15. L-Lactate dehydrogenase (ubiquinone) (L_LACD2), EC 1.1.2.3
   L-lactate + Ubiquinone-8 => Pyruvate + Ubiquinol-8  (cytosol)
   Genes: MBRIEC_RS0103300
   MetaNetX MNXR55668

16. L-Lactate dehydrogenase (menaquinone) (L_LACD3), EC 1.1.2.3
   L-lactate + Menaquinone 8 => Menaquinol 8 + Pyruvate  (cytosol)
   Genes: MBRIEC_RS0103300
   MetaNetX MNXR69304

17. Malic Enzyme (NADP) (ME2), EC 1.1.1.40
   L-malate + NADP+ => CO2 + NADPH + Pyruvate  (cytosol)
   Genes: MBRIEC_RS0126525
   Rhea 18256; KEGG R00216; MetaNetX MNXR101443

18. Methylglyoxal Synthase (MGSA), EC 4.2.3.3
   Dihydroxyacetone phosphate => methylglyoxal + phosphate  (cytosol)
   Genes: MBRIEC_RS0109895
   Rhea 17940; KEGG R01016; MetaNetX MNXR101551

19. Lactoylglutathione Lyase (LGTHL), EC 4.4.1.5
   Reduced glutathione + methylglyoxal => (R)-S-lactoylglutathionate(1-)  (cytosol)
   Genes: MBRIEC_RS0121425
   Rhea 19072; KEGG R02530; MetaNetX MNXR100355

20. Hydroxyacylglutathione Hydrolase (GLYOX), EC 3.1.2.6
   H2O + (R)-S-lactoylglutathionate(1-) => Reduced glutathione + H+ + D-lactate  (cytosol)
   Genes: MBRIEC_RS0108470
   Rhea 25248; KEGG R01736; MetaNetX MNXR100353

21. D-Lactate dehydrogenase irreversible (D_LACD), EC 1.1.2.4, 1.1.2.5
   2 Ferricytochrome c + D-lactate => 2 Ferrocytochrome C + 2 H+ + Pyruvate  (cytosol)
   Genes: MBRIEC_RS0124970 or MBRIEC_RS0116500
   MetaNetX MNXR68632

22. D-lactate dehydrogenase (LDH_D2), EC 1.1.2.4
   D-lactate + Ubiquinone-8 => Pyruvate + Ubiquinol-8  (cytosol)
   Genes: MBRIEC_RS0124970 or MBRIEC_RS0116500
   MetaNetX MNXR69308

23. phosphoenolpyruvate carboxylase, reversible (PPCr), EC 4.1.1.31
   H+ + Oxaloacetate + phosphate <=> CO2 + H2O + Phosphoenolpyruvate  (cytosol)
   Genes: MBRIEC_RS0113480
   MetaNetX MNXR4381